output_orthofinder_from_HS (PaulineGHG/aucomana): tetradecanoate biosynthesis (mitochondria)
Organism: an organism or community that the file does not name
6 reactions and 2 genes.

reaction | equation | compartment | EC | gene rule | PMID
RXN-9514: acetoacetyl-[acyl-carrier protein] reductase | an acetoacetyl-[acp] + NADPH + H+ → a (3R)-3-hydroxybutanoyl-[acp] + NADP+ | cytosol | - | EC042_3753 and EC042_1163 | -
RXN-9518: 3-hydroxyhexanoyl-[acyl-carrier protein] reductase | a 3-oxohexanoyl-[acp] + NADPH + H+ → a (3R)-3-hydroxyhexanoyl-[acp] + NADP+ | cytosol | - | EC042_3753 and EC042_1163 | -
RXN-9524: 3-oxo-octanoyl-[acyl-carrier protein] reductase | a 3-oxooctanoyl-[acp] + H+ + NADPH → NADP+ + a (3R)-3-hydroxyoctanoyl-[acp] | cytosol | - | EC042_3753 and EC042_1163 | -
RXN-9528: 3-oxo-decanoyl-[acyl-carrier protein] reductase | a 3-oxodecanoyl-[acp] + NADPH + H+ → a (3R)-3-hydroxydecanoyl-[acp] + NADP+ | cytosol | - | EC042_3753 and EC042_1163 | -
RXN-9532: 3-oxo-dodecanoyl-[acyl-carrier protein] reductase | a 3-oxododecanoyl-[acp] + NADPH + H+ → a (3R)-3-hydroxydodecanoyl-[acp] + NADP+ | cytosol | - | EC042_3753 and EC042_1163 | -
RXN-9536: 3-oxo-meristoyl-[acyl-carrier protein] reductase | NADPH + H+ + a 3-oxotetradecanoyl-[acp] → a (3R)-3-hydroxytetradecanoyl-[acp] + NADP+ | cytosol | - | EC042_3753 and EC042_1163 | -

Genes: EC042_3753, EC042_1163